iECD_1391 (hscotthinton/COBRA-Matlab_Metabolic_Modeling_Course): Cell Envelope Biosynthesis
Organism: an organism or community that the file does not name
133 reactions and 52 genes.

reaction | equation | compartment | EC | gene rule | PMID
3-oxoacyl-[acyl-carrier-protein] reductase (n-C4:0) | Acetoacetyl-ACP + Nicotinamide adenine dinucleotide phosphate - reduced + H+ <=> Nicotinamide adenine dinucleotide phosphate + (3R)-3-Hydroxyacyl-[acyl-carrier protein] | cytoplasm | 1.1.1.100 | ECD_01089 | -
3-hydroxyacyl-[acyl-carrier-protein] dehydratase (n-C4:0) | (3R)-3-Hydroxyacyl-[acyl-carrier protein] => But-2-enoyl-[acyl-carrier protein] + H2O | cytoplasm | 4.2.1.58 | ECD_00958 or ECD_00178 | -
enoyl-[acyl-carrier-protein] reductase (NADH) (n-C4:0) | Nicotinamide adenine dinucleotide - reduced + But-2-enoyl-[acyl-carrier protein] + H+ => Nicotinamide adenine dinucleotide + Butyryl-ACP (n-C4:0ACP) | cytoplasm | 2.3.1.- | ECD_01265 | -
3-oxoacyl-[acyl-carrier-protein] synthase (n-C6:0) | H+ + Butyryl-ACP (n-C4:0ACP) + Malonyl-[acyl-carrier protein] => acyl carrier protein + CO2 + 3-Oxohexanoyl-[acyl-carrier protein] | cytoplasm | 2.3.1.86 | ECD_01091 or ECD_02248 | -
3-oxoacyl-[acyl-carrier-protein] reductase (n-C6:0) | Nicotinamide adenine dinucleotide phosphate - reduced + 3-Oxohexanoyl-[acyl-carrier protein] + H+ <=> Nicotinamide adenine dinucleotide phosphate + (R)-3-Hydroxyhexanoyl-[acyl-carrier protein] | cytoplasm | 1.1.1.100, 2.3.1.-, 2.3.1.85 | ECD_01089 | -
3-hydroxyacyl-[acyl-carrier-protein] dehydratase (n-C6:0) | (R)-3-Hydroxyhexanoyl-[acyl-carrier protein] => trans-Hex-2-enoyl-[acyl-carrier protein] + H2O | cytoplasm | 2.3.1.-, 2.3.1.85, 2.3.1.86 | ECD_00958 or ECD_00178 | -
enoyl-[acyl-carrier-protein] reductase (NADH) (n-C6:0) | trans-Hex-2-enoyl-[acyl-carrier protein] + Nicotinamide adenine dinucleotide - reduced + H+ => Nicotinamide adenine dinucleotide + Hexanoyl-ACP (n-C6:0ACP) | cytoplasm | 2.3.1.- | ECD_01265 | -
3-oxoacyl-[acyl-carrier-protein] synthase (n-C8:0) | H+ + Hexanoyl-ACP (n-C6:0ACP) + Malonyl-[acyl-carrier protein] => CO2 + 3-Oxooctanoyl-[acyl-carrier protein] + acyl carrier protein | cytoplasm | 2.3.1.86 | ECD_02248 or ECD_01091 | -
3-oxoacyl-[acyl-carrier-protein] reductase (n-C8:0) | 3-Oxooctanoyl-[acyl-carrier protein] + Nicotinamide adenine dinucleotide phosphate - reduced + H+ <=> (R)-3-Hydroxyoctanoyl-[acyl-carrier protein] + Nicotinamide adenine dinucleotide phosphate | cytoplasm | 1.1.1.100, 2.3.1.-, 2.3.1.85 | ECD_01089 | -
3-hydroxyacyl-[acyl-carrier-protein] dehydratase (n-C8:0) | (R)-3-Hydroxyoctanoyl-[acyl-carrier protein] => H2O + trans-Oct-2-enoyl-[acyl-carrier protein] | cytoplasm | 2.3.1.-, 2.3.1.85, 2.3.1.86 | ECD_00958 or ECD_00178 | -
enoyl-[acyl-carrier-protein] reductase (NADH) (n-C8:0) | H+ + Nicotinamide adenine dinucleotide - reduced + trans-Oct-2-enoyl-[acyl-carrier protein] => Nicotinamide adenine dinucleotide + Octanoyl-ACP (n-C8:0ACP) | cytoplasm | 2.3.1.- | ECD_01265 | -
3-oxoacyl-[acyl-carrier-protein] synthase (n-C10:0) | Octanoyl-ACP (n-C8:0ACP) + H+ + Malonyl-[acyl-carrier protein] => acyl carrier protein + 3-Oxodecanoyl-[acyl-carrier protein] + CO2 | cytoplasm | 2.3.1.86 | ECD_02248 or ECD_01091 | -
3-oxoacyl-[acyl-carrier-protein] reductase (n-C10:0) | 3-Oxodecanoyl-[acyl-carrier protein] + Nicotinamide adenine dinucleotide phosphate - reduced + H+ <=> (R)-3-Hydroxydecanoyl-[acyl-carrier protein] + Nicotinamide adenine dinucleotide phosphate | cytoplasm | 1.1.1.100, 2.3.1.-, 2.3.1.85 | ECD_01089 | -
3-hydroxyacyl-[acyl-carrier-protein] dehydratase (n-C10:0) | (R)-3-Hydroxydecanoyl-[acyl-carrier protein] => trans-Dec-2-enoyl-[acyl-carrier protein] + H2O | cytoplasm | 2.3.1.-, 2.3.1.85, 2.3.1.86 | ECD_00958 or ECD_00178 | -
enoyl-[acyl-carrier-protein] reductase (NADH) (n-C10:0) | trans-Dec-2-enoyl-[acyl-carrier protein] + H+ + Nicotinamide adenine dinucleotide - reduced => Decanoyl-ACP (n-C10:0ACP) + Nicotinamide adenine dinucleotide | cytoplasm | 2.3.1.- | ECD_01265 | -
3-oxoacyl-[acyl-carrier-protein] synthase (n-C12:0) | Decanoyl-ACP (n-C10:0ACP) + H+ + Malonyl-[acyl-carrier protein] => acyl carrier protein + CO2 + 3-Oxododecanoyl-[acyl-carrier protein] | cytoplasm | 2.3.1.86 | ECD_01091 or ECD_02248 | -
3-oxoacyl-[acyl-carrier-protein] reductase (n-C12:0) | 3-Oxododecanoyl-[acyl-carrier protein] + Nicotinamide adenine dinucleotide phosphate - reduced + H+ <=> Nicotinamide adenine dinucleotide phosphate + (R)-3-Hydroxydodecanoyl-[acyl-carrier protein] | cytoplasm | 1.1.1.100, 2.3.1.-, 2.3.1.85 | ECD_01089 | -
3-hydroxyacyl-[acyl-carrier-protein] dehydratase (n-C12:0) | (R)-3-Hydroxydodecanoyl-[acyl-carrier protein] => trans-Dodec-2-enoyl-[acyl-carrier protein] + H2O | cytoplasm | 2.3.1.-, 2.3.1.85, 2.3.1.86 | ECD_00178 or ECD_00958 | -
enoyl-[acyl-carrier-protein] reductase (NADH) (n-C12:0) | trans-Dodec-2-enoyl-[acyl-carrier protein] + Nicotinamide adenine dinucleotide - reduced + H+ => Nicotinamide adenine dinucleotide + Dodecanoyl-ACP (n-C12:0ACP) | cytoplasm | 2.3.1.- | ECD_01265 | -
3-oxoacyl-[acyl-carrier-protein] synthase (n-C14:0) | Dodecanoyl-ACP (n-C12:0ACP) + H+ + Malonyl-[acyl-carrier protein] => 3-Oxotetradecanoyl-[acyl-carrier protein] + acyl carrier protein + CO2 | cytoplasm | 2.3.1.86 | ECD_02248 or ECD_01091 | -
3-oxoacyl-[acyl-carrier-protein] reductase (n-C14:0) | 3-Oxotetradecanoyl-[acyl-carrier protein] + Nicotinamide adenine dinucleotide phosphate - reduced + H+ <=> (R)-3-Hydroxytetradecanoyl-[acyl-carrier protein] + Nicotinamide adenine dinucleotide phosphate | cytoplasm | 1.1.1.100, 2.3.1.-, 2.3.1.85 | ECD_01089 | -
3-hydroxyacyl-[acyl-carrier-protein] dehydratase (n-C14:0) | (R)-3-Hydroxytetradecanoyl-[acyl-carrier protein] => H2O + trans-Tetradec-2-enoyl-[acyl-carrier protein] | cytoplasm | 2.3.1.-, 2.3.1.85, 2.3.1.86 | ECD_00958 or ECD_00178 | -
enoyl-[acyl-carrier-protein] reductase (NADH) (n-C14:0) | trans-Tetradec-2-enoyl-[acyl-carrier protein] + Nicotinamide adenine dinucleotide - reduced + H+ => Nicotinamide adenine dinucleotide + Myristoyl-ACP (n-C14:0ACP) | cytoplasm | 2.3.1.- | ECD_01265 | -
3-oxoacyl-[acyl-carrier-protein] synthase (n-C16:0) | Myristoyl-ACP (n-C14:0ACP) + H+ + Malonyl-[acyl-carrier protein] => 3-Oxohexadecanoyl-[acyl-carrier protein] + CO2 + acyl carrier protein | cytoplasm | 2.3.1.86 | ECD_02248 or ECD_01091 | -
3-oxoacyl-[acyl-carrier-protein] reductase (n-C16:0) | Nicotinamide adenine dinucleotide phosphate - reduced + 3-Oxohexadecanoyl-[acyl-carrier protein] + H+ <=> R-3-hydroxypalmitoyl-[acyl-carrier protein] + Nicotinamide adenine dinucleotide phosphate | cytoplasm | 1.1.1.100, 2.3.1.-, 2.3.1.85 | ECD_01089 | -
3-hydroxyacyl-[acyl-carrier-protein] dehydratase (n-C16:0) | R-3-hydroxypalmitoyl-[acyl-carrier protein] => trans-Hexadec-2-enoyl-[acyl-carrier protein] + H2O | cytoplasm | 2.3.1.-, 2.3.1.85, 2.3.1.86 | ECD_00958 or ECD_00178 | -
enoyl-[acyl-carrier-protein] reductase (NADH) (n-C16:0) | trans-Hexadec-2-enoyl-[acyl-carrier protein] + Nicotinamide adenine dinucleotide - reduced + H+ => Nicotinamide adenine dinucleotide + Palmitoyl-ACP (n-C16:0ACP) | cytoplasm | 1.3.1.9 | ECD_01265 | -
3-oxoacyl-[acyl-carrier-protein] synthase (n-C18:0) | H+ + Malonyl-[acyl-carrier protein] + Palmitoyl-ACP (n-C16:0ACP) => acyl carrier protein + CO2 + 3-Oxooctadecanoyl-[acyl-carrier protein] | cytoplasm | 2.3.1.41 | ECD_01091 or ECD_02248 | -
3-oxoacyl-[acyl-carrier-protein] reductase (n-C18:0) | 3-Oxooctadecanoyl-[acyl-carrier protein] + Nicotinamide adenine dinucleotide phosphate - reduced + H+ <=> Nicotinamide adenine dinucleotide phosphate + (R)-3-Hydroxyoctadecanoyl-[acyl-carrier protein] | cytoplasm | 1.1.1.100 | ECD_01089 | -
3-hydroxyacyl-[acyl-carrier-protein] dehydratase (n-C18:0) | (R)-3-Hydroxyoctadecanoyl-[acyl-carrier protein] => trans-octadec-2-enoyl-[acyl-carrier protein] + H2O | cytoplasm | 2.3.1.-, 4.2.1.-, 4.2.1.61 | ECD_00958 or ECD_00178 | -
enoyl-[acyl-carrier-protein] reductase (NADH) (n-C18:0) | trans-octadec-2-enoyl-[acyl-carrier protein] + Nicotinamide adenine dinucleotide - reduced + H+ => Nicotinamide adenine dinucleotide + Octadecanoyl-ACP (n-C18:0ACP) | cytoplasm | 1.3.1.9 | ECD_01265 | -
enoyl-[acyl-carrier-protein] reductase (NADPH) (n-C18:0) | trans-octadec-2-enoyl-[acyl-carrier protein] + Nicotinamide adenine dinucleotide phosphate - reduced + H+ => Nicotinamide adenine dinucleotide phosphate + Octadecanoyl-ACP (n-C18:0ACP) | cytoplasm | 1.3.1.10 | ECD_01265 | -
acyl-[acyl-carrier-protein] synthetase (n-C14:0) | tetradecanoate (n-C14:0) + ATP + acyl carrier protein => Myristoyl-ACP (n-C14:0ACP) + Diphosphate + AMP | cytoplasm | 6.2.1.20 | ECD_02684 and ECD_01090 | -
fatty-acyl-ACP hydrolase | H2O + Myristoyl-ACP (n-C14:0ACP) => tetradecanoate (n-C14:0) + acyl carrier protein + H+ | cytoplasm | 3.1.2.14 | ECD_00352 | -
acyl-[acyl-carrier-protein] synthetase  (n-C14:1) | tetradecenoate (n-C14:1) + acyl carrier protein + ATP => Diphosphate + AMP + cis-tetradec-7-enoyl-[acyl-carrier protein] (n-C14:1) | cytoplasm | 6.2.1.20 | ECD_02684 and ECD_01090 | -
3-oxoacyl-[acyl-carrier-protein] synthase (n-C16:1) | H+ + Malonyl-[acyl-carrier protein] + cis-tetradec-7-enoyl-[acyl-carrier protein] (n-C14:1) => acyl carrier protein + CO2 + 3-oxo-cis-palm-9-eoyl-[acyl-carrier protein] | cytoplasm | 2.3.1.41 | ECD_02248 | -
3-oxoacyl-[acyl-carrier-protein] reductase (n-C16:1) | Nicotinamide adenine dinucleotide phosphate - reduced + 3-oxo-cis-palm-9-eoyl-[acyl-carrier protein] + H+ => Nicotinamide adenine dinucleotide phosphate + (R)-3-hydroxy-cis-palm-9-eoyl-[acyl-carrier protein] | cytoplasm | 1.1.1.100 | ECD_01089 | -
3-hydroxyacyl-[acyl-carrier-protein] dehydratase (n-C16:1) | (R)-3-hydroxy-cis-palm-9-eoyl-[acyl-carrier protein] => trans-3-cis-9-palmitoleoyl-[acyl-carrier protein] + H2O | cytoplasm | 4.2.1.61 | ECD_00178 or ECD_00958 | -
enoyl-[acyl-carrier-protein] reductase (NADH) (n-C16:1) | Nicotinamide adenine dinucleotide - reduced + trans-3-cis-9-palmitoleoyl-[acyl-carrier protein] + H+ => Nicotinamide adenine dinucleotide + cis-hexadec-9-enoyl-[acyl-carrier protein] (n-C16:1) | cytoplasm | 1.3.1.9 | ECD_01265 | -
3-oxoacyl-[acyl-carrier-protein] synthase (n-C18:1) | cis-hexadec-9-enoyl-[acyl-carrier protein] (n-C16:1) + H+ + Malonyl-[acyl-carrier protein] => acyl carrier protein + 3-oxo-cis-vacc-11-enoyl-[acyl-carrier protein] + CO2 | cytoplasm | 2.3.1.179 | ECD_01091 | -
3-oxoacyl-[acyl-carrier-protein] reductase (n-C18:1) | 3-oxo-cis-vacc-11-enoyl-[acyl-carrier protein] + Nicotinamide adenine dinucleotide phosphate - reduced + H+ => (R)-3-hydroxy-cis-vacc-11-enoyl-[acyl-carrier protein] + Nicotinamide adenine dinucleotide phosphate | cytoplasm | 1.1.1.100 | ECD_01089 | -
3-hydroxyacyl-[acyl-carrier-protein] dehydratase (n-C18:1) | (R)-3-hydroxy-cis-vacc-11-enoyl-[acyl-carrier protein] => trans-3-cis-11-vacceoyl-[acyl-carrier protein] + H2O | cytoplasm | 4.2.1.61 | ECD_00958 or ECD_00178 | -
enoyl-[acyl-carrier-protein] reductase (NADH) (n-C18:1) | trans-3-cis-11-vacceoyl-[acyl-carrier protein] + Nicotinamide adenine dinucleotide - reduced + H+ => Nicotinamide adenine dinucleotide + cis-octadec-11-enoyl-[acyl-carrier protein] (n-C18:1) | cytoplasm | 1.3.1.9 | ECD_01265 | -
enoyl-[acyl-carrier-protein] reductase (NADPH) (n-C18:1) | trans-3-cis-11-vacceoyl-[acyl-carrier protein] + Nicotinamide adenine dinucleotide phosphate - reduced + H+ => cis-octadec-11-enoyl-[acyl-carrier protein] (n-C18:1) + Nicotinamide adenine dinucleotide phosphate | cytoplasm | 1.3.1.10 | ECD_01265 | -
acyl-[acyl-carrier-protein] synthetase  (n-C16:0) | acyl carrier protein + Hexadecanoate (n-C16:0) + ATP => Diphosphate + AMP + Palmitoyl-ACP (n-C16:0ACP) | cytoplasm | 6.2.1.20 | ECD_02684 and ECD_01090 | -
fatty-acyl-ACP hydrolase | Palmitoyl-ACP (n-C16:0ACP) + H2O => acyl carrier protein + Hexadecanoate (n-C16:0) + H+ | cytoplasm | 3.1.2.14 | ECD_00352 | -
acyl-[acyl-carrier-protein] synthetase  (n-C16:1) | acyl carrier protein + ATP + Hexadecenoate (n-C16:1) => cis-hexadec-9-enoyl-[acyl-carrier protein] (n-C16:1) + Diphosphate + AMP | cytoplasm | - | ECD_02684 and ECD_01090 | -
fatty-acyl-ACP hydrolase | cis-hexadec-9-enoyl-[acyl-carrier protein] (n-C16:1) + H2O => Hexadecenoate (n-C16:1) + acyl carrier protein + H+ | cytoplasm | 3.1.2.14 | ECD_00352 | -
acyl-[acyl-carrier-protein] synthetase  (n-C18:1) | acyl carrier protein + ATP + octadecenoate (n-C18:1) => cis-octadec-11-enoyl-[acyl-carrier protein] (n-C18:1) + Diphosphate + AMP | cytoplasm | - | ECD_02684 and ECD_01090 | -
acyl-[acyl-carrier-protein] synthetase  (n-C18:0) | octadecanoate (n-C18:0) + acyl carrier protein + ATP => Diphosphate + AMP + Octadecanoyl-ACP (n-C18:0ACP) | cytoplasm | 6.2.1.20 | ECD_02684 and ECD_01090 | -
acyl-[acyl-carrier-protein] synthetase  (n-C12:0) | Dodecanoate (n-C12:0) + acyl carrier protein + ATP => Diphosphate + AMP + Dodecanoyl-ACP (n-C12:0ACP) | cytoplasm | 6.2.1. | ECD_02684 and ECD_01090 | -
fatty-acyl-ACP hydrolase | H2O + Dodecanoyl-ACP (n-C12:0ACP) => Dodecanoate (n-C12:0) + acyl carrier protein + H+ | cytoplasm | 3.1.2.21 | ECD_00352 | -
acyl-[acyl-carrier-protein] synthetase  (n-C10:0) | acyl carrier protein + ATP + Decanoate (n-C10:0) => Decanoyl-ACP (n-C10:0ACP) + Diphosphate + AMP | cytoplasm | 6.2.1.20 | ECD_02684 and ECD_01090 | -
fatty-acyl-ACP hydrolase | Decanoyl-ACP (n-C10:0ACP) + H2O => Decanoate (n-C10:0) + acyl carrier protein + H+ | cytoplasm | 3.1.2.21 | ECD_00352 | -
acyl-[acyl-carrier-protein] synthetase  (n-C8:0) | acyl carrier protein + ATP + octanoate (n-C8:0) => Diphosphate + Octanoyl-ACP (n-C8:0ACP) + AMP | cytoplasm | 6.2.1. | ECD_02684 and ECD_01090 | -
fatty-acyl-ACP hydrolase | H2O + Octanoyl-ACP (n-C8:0ACP) => acyl carrier protein + octanoate (n-C8:0) + H+ | cytoplasm | 3.1.2.21 | ECD_00352 | -
enoyl-[acyl-carrier-protein] reductase (NADPH) (n-C16:1) | Nicotinamide adenine dinucleotide phosphate - reduced + trans-3-cis-9-palmitoleoyl-[acyl-carrier protein] + H+ => Nicotinamide adenine dinucleotide phosphate + cis-hexadec-9-enoyl-[acyl-carrier protein] (n-C16:1) | cytoplasm | 1.3.1.10 | ECD_01265 | -
fatty-acyl-ACP hydrolase | cis-tetradec-7-enoyl-[acyl-carrier protein] (n-C14:1) + H2O => tetradecenoate (n-C14:1) + acyl carrier protein + H+ | cytoplasm | 3.1.2.14 | ECD_00352 | -
enoyl-[acyl-carrier-protein] reductase (NADPH) (n-C16:0) | trans-Hexadec-2-enoyl-[acyl-carrier protein] + Nicotinamide adenine dinucleotide phosphate - reduced + H+ => Nicotinamide adenine dinucleotide phosphate + Palmitoyl-ACP (n-C16:0ACP) | cytoplasm | 1.3.1.10 | ECD_01265 | -
enoyl-[acyl-carrier-protein] reductase (NADPH) (n-C14:0) | trans-Tetradec-2-enoyl-[acyl-carrier protein] + Nicotinamide adenine dinucleotide phosphate - reduced + H+ => Nicotinamide adenine dinucleotide phosphate + Myristoyl-ACP (n-C14:0ACP) | cytoplasm | 2.3.1.86 | ECD_01265 | -
enoyl-[acyl-carrier-protein] reductase (NADPH) (n-C12:0) | trans-Dodec-2-enoyl-[acyl-carrier protein] + Nicotinamide adenine dinucleotide phosphate - reduced + H+ => Nicotinamide adenine dinucleotide phosphate + Dodecanoyl-ACP (n-C12:0ACP) | cytoplasm | 2.3.1.86 | ECD_01265 | -
enoyl-[acyl-carrier-protein] reductase (NADPH) (n-C10:0) | trans-Dec-2-enoyl-[acyl-carrier protein] + Nicotinamide adenine dinucleotide phosphate - reduced + H+ => Decanoyl-ACP (n-C10:0ACP) + Nicotinamide adenine dinucleotide phosphate | cytoplasm | 2.3.1.86 | ECD_01265 | -
trans-2-decenoyl-ACP isomerase | trans-Dec-2-enoyl-[acyl-carrier protein] <=> cis-dec-3-enoyl-[acyl-carrier protein] (n-C10:1) | cytoplasm | - | ECD_00958 | -
3-oxoacyl-[acyl-carrier-protein] synthase (n-C12:1) | H+ + cis-dec-3-enoyl-[acyl-carrier protein] (n-C10:1) + Malonyl-[acyl-carrier protein] => CO2 + 3-oxo-cis-dodec-5-enoyl-[acyl-carrier protein] + acyl carrier protein | cytoplasm | 2.3.1.41 | ECD_02248 | -
3-oxoacyl-[acyl-carrier-protein] reductase (n-C12:1) | 3-oxo-cis-dodec-5-enoyl-[acyl-carrier protein] + Nicotinamide adenine dinucleotide phosphate - reduced + H+ => Nicotinamide adenine dinucleotide phosphate + (R)-3-hydroxy-cis-dodec-5-enoyl-[acyl-carrier protein] | cytoplasm | 1.1.1.100 | ECD_01089 | -
3-hydroxyacyl-[acyl-carrier-protein] dehydratase (n-C12:1) | (R)-3-hydroxy-cis-dodec-5-enoyl-[acyl-carrier protein] => H2O + trans-3-cis-5-dodecenoyl-[acyl-carrier protein] | cytoplasm | 4.2.1.61 | ECD_00178 or ECD_00958 | -
enoyl-[acyl-carrier-protein] reductase (NADH) (n-C12:1) | Nicotinamide adenine dinucleotide - reduced + trans-3-cis-5-dodecenoyl-[acyl-carrier protein] + H+ => cis-dodec-5-enoyl-[acyl-carrier protein] (n-C12:1) + Nicotinamide adenine dinucleotide | cytoplasm | 1.3.1.9 | ECD_01265 | -
3-oxoacyl-[acyl-carrier-protein] synthase (n-C14:1) | cis-dodec-5-enoyl-[acyl-carrier protein] (n-C12:1) + H+ + Malonyl-[acyl-carrier protein] => acyl carrier protein + CO2 + 3-oxo-cis-myristol-7-eoyl-[acyl-carrier protein] | cytoplasm | 2.3.1.41 | ECD_02248 | -
3-oxoacyl-[acyl-carrier-protein] reductase (n-C14:1) | 3-oxo-cis-myristol-7-eoyl-[acyl-carrier protein] + Nicotinamide adenine dinucleotide phosphate - reduced + H+ => Nicotinamide adenine dinucleotide phosphate + (R)-3-hydroxy-cis-myristol-7-eoyl-[acyl-carrier protein] | cytoplasm | 1.1.1.100 | ECD_01089 | -
3-hydroxyacyl-[acyl-carrier-protein] dehydratase (n-C14:1) | (R)-3-hydroxy-cis-myristol-7-eoyl-[acyl-carrier protein] => H2O + trans-3-cis-7-myristoleoyl-[acyl-carrier protein] | cytoplasm | 4.2.1.61 | ECD_00958 or ECD_00178 | -
enoyl-[acyl-carrier-protein] reductase (NADH) (n-C14:1) | H+ + Nicotinamide adenine dinucleotide - reduced + trans-3-cis-7-myristoleoyl-[acyl-carrier protein] => Nicotinamide adenine dinucleotide + cis-tetradec-7-enoyl-[acyl-carrier protein] (n-C14:1) | cytoplasm | 1.3.1.9 | ECD_01265 | -
enoyl-[acyl-carrier-protein] reductase (NADPH) (n-C14:1) | trans-3-cis-7-myristoleoyl-[acyl-carrier protein] + Nicotinamide adenine dinucleotide phosphate - reduced + H+ => Nicotinamide adenine dinucleotide phosphate + cis-tetradec-7-enoyl-[acyl-carrier protein] (n-C14:1) | cytoplasm | 1.3.1.10 | ECD_01265 | -
enoyl-[acyl-carrier-protein] reductase (NADPH) (n-C12:1) | Nicotinamide adenine dinucleotide phosphate - reduced + trans-3-cis-5-dodecenoyl-[acyl-carrier protein] + H+ => Nicotinamide adenine dinucleotide phosphate + cis-dodec-5-enoyl-[acyl-carrier protein] (n-C12:1) | cytoplasm | 1.3.1.10 | ECD_01265 | -
enoyl-[acyl-carrier-protein] reductase (NADPH) (n-C8:0) | H+ + Nicotinamide adenine dinucleotide phosphate - reduced + trans-Oct-2-enoyl-[acyl-carrier protein] => Nicotinamide adenine dinucleotide phosphate + Octanoyl-ACP (n-C8:0ACP) | cytoplasm | 2.3.1.86 | ECD_01265 | -
enoyl-[acyl-carrier-protein] reductase (NADPH) (n-C6:0) | trans-Hex-2-enoyl-[acyl-carrier protein] + Nicotinamide adenine dinucleotide phosphate - reduced + H+ => Nicotinamide adenine dinucleotide phosphate + Hexanoyl-ACP (n-C6:0ACP) | cytoplasm | 2.3.1.86 | ECD_01265 | -
enoyl-[acyl-carrier-protein] reductase (NADPH) (n-C4:0) | Nicotinamide adenine dinucleotide phosphate - reduced + But-2-enoyl-[acyl-carrier protein] + H+ => Nicotinamide adenine dinucleotide phosphate + Butyryl-ACP (n-C4:0ACP) | cytoplasm | 2.3.1.86 | ECD_01265 | -
D-alanine-D-alanine ligase (reversible) | ATP + 2 D-Alanine <=> H+ + Phosphate + D-Alanyl-D-alanine + ADP | cytoplasm | 6.3.2.4 | ECD_00328 or ECD_00093 | -
UDP-N-acetylmuramoyl-L-alanyl-D-glutamyl-meso-2,6-diaminopimeloyl-D-alanyl-D-alanine synthetase | ATP + D-Alanyl-D-alanine + UDP-N-acetylmuramoyl-L-alanyl-D-gamma-glutamyl-meso-2,6-diaminopimelate => UDP-N-acetylmuramoyl-L-alanyl-D-glutamyl-meso-2,6-diaminopimeloyl-D-alanyl-D-alanine + H+ + Phosphate + ADP | cytoplasm | 6.3.2.10 | ECD_00087 | -
phospho-N-acetylmuramoyl-pentapeptide-transferase (meso-2,6-diaminopimelate) | UDP-N-acetylmuramoyl-L-alanyl-D-glutamyl-meso-2,6-diaminopimeloyl-D-alanyl-D-alanine + Undecaprenyl phosphate => UMP + Undecaprenyl-diphospho-N-acetylmuramoyl-L-alanyl-D-glutamyl-meso-2,6-diaminopimeloyl-D-alanyl-D-alanine | cytoplasm | 2.7.8.13 | ECD_00088 | -
UDP-N-acetylglucosamine-N-acetylmuramyl-(pentapeptide)pyrophosphoryl-undecaprenol N-acetylglucosamine transferase | UDP-N-acetyl-D-glucosamine + Undecaprenyl-diphospho-N-acetylmuramoyl-L-alanyl-D-glutamyl-meso-2,6-diaminopimeloyl-D-alanyl-D-alanine => UDP + Undecaprenyl-diphospho-N-acetylmuramoyl-(N-acetylglucosamine)-L-ala-D-glu-meso-2,6-diaminopimeloyl-D-ala-D-ala + H+ | cytoplasm | 2.4.1.227 | ECD_00091 | -
Ethanolamine ammonia-lyase | Ethanolamine => Acetaldehyde + Ammonium | cytoplasm | 4.3.1.7 | ECD_02340 and ECD_02341 | -
fatty-acid-CoA ligase (decanoate transport via vectoral Co-A coupling) | Coenzyme A [cytoplasm] + Decanoate (n-C10:0) [periplasm] + ATP [cytoplasm] + H+ [periplasm] => Decanoyl-CoA (n-C10:0CoA) [cytoplasm] + Diphosphate [cytoplasm] + AMP [cytoplasm] + H+ [cytoplasm] | several | - | ECD_01775 or ECD_01670 | -
fatty-acid-CoA thioesterase (decanoate) | H2O + Decanoyl-CoA (n-C10:0CoA) => Coenzyme A + Decanoate (n-C10:0) + H+ | cytoplasm | 3.1.2.2 | ECD_00404 | -
fatty-acid-CoA ligase (dodecanoate transport via vectoral Co-A coupling) | Coenzyme A [cytoplasm] + Dodecanoate (n-C12:0) [periplasm] + ATP [cytoplasm] + H+ [periplasm] => Diphosphate [cytoplasm] + AMP [cytoplasm] + H+ [cytoplasm] + Dodecanoyl-CoA (n-C12:0CoA) [cytoplasm] | several | - | ECD_01670 or ECD_01775 | -
fatty-acid-CoA thioesterase (dodecanoate) | H2O + Dodecanoyl-CoA (n-C12:0CoA) => Coenzyme A + Dodecanoate (n-C12:0) + H+ | cytoplasm | 3.1.2.2 | ECD_00404 | -
fatty-acid-CoA ligase (tetradecanoate transport via vectoral Co-A coupling) | Coenzyme A [cytoplasm] + ATP [cytoplasm] + H+ [periplasm] + tetradecanoate (n-C14:0) [periplasm] => Tetradecanoyl-CoA (n-C14:0CoA) [cytoplasm] + Diphosphate [cytoplasm] + AMP [cytoplasm] + H+ [cytoplasm] | several | - | ECD_01670 or ECD_01775 | -
fatty-acid-CoA thioesterase (tetradecanoate) | Tetradecanoyl-CoA (n-C14:0CoA) + H2O => tetradecanoate (n-C14:0) + Coenzyme A + H+ | cytoplasm | 3.1.2.2 | ECD_00404 | -
fatty-acid-CoA ligase (tetradecenoate transport via vectoral Co-A coupling) | Coenzyme A [cytoplasm] + ATP [cytoplasm] + tetradecenoate (n-C14:1) [periplasm] + H+ [periplasm] => Diphosphate [cytoplasm] + AMP [cytoplasm] + H+ [cytoplasm] + Tetradecenoyl-CoA (n-C14:1CoA) [cytoplasm] | several | - | ECD_01670 or ECD_01775 | -
fatty-acid-CoA thioesterase (tetradecenoate) | H2O + Tetradecenoyl-CoA (n-C14:1CoA) => Coenzyme A + tetradecenoate (n-C14:1) + H+ | cytoplasm | - | ECD_00404 | -
fatty-acid-CoA ligase (hexadecanoate transport via vectoral Co-A coupling) | Coenzyme A [cytoplasm] + ATP [cytoplasm] + Hexadecanoate (n-C16:0) [periplasm] + H+ [periplasm] => Diphosphate [cytoplasm] + AMP [cytoplasm] + H+ [cytoplasm] + Palmitoyl-CoA (n-C16:0CoA) [cytoplasm] | several | - | ECD_01670 or ECD_01775 | -
fatty-acid-CoA thioesterase (hexadecanoate) | Palmitoyl-CoA (n-C16:0CoA) + H2O => Coenzyme A + Hexadecanoate (n-C16:0) + H+ | cytoplasm | 3.1.2.2, 3.1.2.22 | ECD_00404 | -
fatty-acid-CoA ligase (hexadecenoate transport via vectoral Co-A coupling) | Coenzyme A [cytoplasm] + ATP [cytoplasm] + H+ [periplasm] + Hexadecenoate (n-C16:1) [periplasm] => Diphosphate [cytoplasm] + AMP [cytoplasm] + H+ [cytoplasm] + Hexadecenoyl-CoA (n-C16:1CoA) [cytoplasm] | several | - | ECD_01775 or ECD_01670 | -
fatty-acid-CoA thioesterase (hexadecenoate) | Hexadecenoyl-CoA (n-C16:1CoA) + H2O => Coenzyme A + Hexadecenoate (n-C16:1) + H+ | cytoplasm | - | ECD_00404 | -
fatty-acid-CoA ligase (octadecanoate transport via vectoral Co-A coupling) | Coenzyme A [cytoplasm] + ATP [cytoplasm] + H+ [periplasm] + octadecanoate (n-C18:0) [periplasm] => Diphosphate [cytoplasm] + Stearoyl-CoA (n-C18:0CoA) [cytoplasm] + AMP [cytoplasm] + H+ [cytoplasm] | several | - | ECD_01670 or ECD_01775 | -
fatty-acid-CoA thioesterase (octadecanoate) | Stearoyl-CoA (n-C18:0CoA) + H2O => octadecanoate (n-C18:0) + Coenzyme A + H+ | cytoplasm | 3.1.2.2 | ECD_00404 | -
fatty-acid-CoA ligase (octadecenoate transport via vectoral Co-A coupling) | Coenzyme A [cytoplasm] + ATP [cytoplasm] + octadecenoate (n-C18:1) [periplasm] + H+ [periplasm] => Octadecenoyl-CoA (n-C18:1CoA) [cytoplasm] + Diphosphate [cytoplasm] + AMP [cytoplasm] + H+ [cytoplasm] | several | - | ECD_01775 or ECD_01670 | -
fatty-acid-CoA thioesterase (octadecenoate) | Octadecenoyl-CoA (n-C18:1CoA) + H2O => Coenzyme A + octadecenoate (n-C18:1) + H+ | cytoplasm | - | ECD_00404 | -
fatty-acid-CoA ligase (hexanoate transport via vectoral Co-A coupling) | Coenzyme A [cytoplasm] + H+ [periplasm] + Hexanoate (n-C6:0) [periplasm] + ATP [cytoplasm] => Hexanoyl-CoA (n-C6:0CoA) [cytoplasm] + Diphosphate [cytoplasm] + AMP [cytoplasm] + H+ [cytoplasm] | several | - | ECD_01775 or ECD_01670 | -
fatty-acid-CoA thioesterase (hexanoate) | Hexanoyl-CoA (n-C6:0CoA) + H2O => Hexanoate (n-C6:0) + Coenzyme A + H+ | cytoplasm | - | ECD_00404 | -
fatty-acid-CoA ligase (octanoate transport via vectoral Co-A coupling) | Coenzyme A [cytoplasm] + ATP [cytoplasm] + H+ [periplasm] + octanoate (n-C8:0) [periplasm] => Octanoyl-CoA (n-C8:0CoA) [cytoplasm] + Diphosphate [cytoplasm] + AMP [cytoplasm] + H+ [cytoplasm] | several | - | ECD_01775 or ECD_01670 | -
fatty-acid-CoA thioesterase (octanoate) | Octanoyl-CoA (n-C8:0CoA) + H2O => Coenzyme A + H+ + octanoate (n-C8:0) | cytoplasm | - | ECD_00404 | -
glucosamine-1-phosphate N-acetyltransferase | D-Glucosamine 1-phosphate + Acetyl-CoA => N-Acetyl-D-glucosamine 1-phosphate + Coenzyme A + H+ | cytoplasm | 2.3.1.157, 2.3.1.4 | ECD_03614 | -
UDP-N-acetylglucosamine diphosphorylase | UTP + N-Acetyl-D-glucosamine 1-phosphate + H+ => Diphosphate + UDP-N-acetyl-D-glucosamine | cytoplasm | 2.7.7.23 | ECD_03614 | -
UDP-N-acetylglucosamine:undecaprenylphosphate N-acetylglucosamine -1-phosphate transferase | UDP-N-acetyl-D-glucosamine + Undecaprenyl phosphate => UMP + Undecaprenyl diphospho N-acetyl-glucosamine | cytoplasm | - | ECD_03662 | -
UDP-N-acetyl-D-mannosaminuronic acid transferase | UDP-N-acetyl-D-mannosaminouronate + Undecaprenyl diphospho N-acetyl-glucosamine => UDP + Undecaprenyl-diphospho-N-acetylglucosamine-N-acetylmannosaminuronate + H+ | cytoplasm | 2.4.1.180 | ECD_03673 | -
dTDP-N-4-acetamido-4,6-dideoxy-D-galactose transferase | dTDP-4-acetamido-4,6-dideoxy-D-galactose + Undecaprenyl-diphospho-N-acetylglucosamine-N-acetylmannosaminuronate => dTDP + Undecaprenyl-diphospho N-acetylglucosamine-N-acetylmannosaminuronate-N-acetamido-4,6-dideoxy-D-galactose + H+ | cytoplasm | 2.4.1.325 | ECD_03671 | -
UDP-N-acetylglucosamine 2-epimerase | UDP-N-acetyl-D-glucosamine <=> UDP-N-acetyl-D-mannosamine | cytoplasm | 5.1.3.14 | ECD_03664 | -
UDP-N-acetyl-D-mannosamine oxidoreductase | H2O + UDP-N-acetyl-D-mannosamine + 2 Nicotinamide adenine dinucleotide => 2 Nicotinamide adenine dinucleotide - reduced + 3 H+ + UDP-N-acetyl-D-mannosaminouronate | cytoplasm | 1.1.1.336 | ECD_03665 | -
UDP-N-acetylglucosamine 1-carboxyvinyltransferase | Phosphoenolpyruvate + UDP-N-acetyl-D-glucosamine => UDP-N-acetyl-3-O-(1-carboxyvinyl)-D-glucosamine + Phosphate | cytoplasm | 2.5.1.7 | ECD_03054 | -
UDP-N-acetylenolpyruvoylglucosamine reductase | Nicotinamide adenine dinucleotide phosphate - reduced + UDP-N-acetyl-3-O-(1-carboxyvinyl)-D-glucosamine + H+ => Nicotinamide adenine dinucleotide phosphate + UDP-N-acetylmuramate | cytoplasm | 1.3.1.98 | ECD_03853 | -
UDP-N-acetylmuramoyl-L-alanine synthetase | ATP + UDP-N-acetylmuramate + L-Alanine => H+ + Phosphate + UDP-N-acetylmuramoyl-L-alanine + ADP | cytoplasm | 6.3.2.8 | ECD_00092 | -
UDP-N-acetylmuramoyl-L-alanyl-D-glutamate synthetase | ATP + UDP-N-acetylmuramoyl-L-alanine + D-Glutamate => UDP-N-acetylmuramoyl-L-alanyl-D-glutamate + H+ + Phosphate + ADP | cytoplasm | 6.3.2.9 | ECD_00089 | -
UDP-N-acetylmuramoyl-L-alanyl-D-glutamyl-meso-2,6-diaminopimelate synthetase | UDP-N-acetylmuramoyl-L-alanyl-D-glutamate + ATP + meso-2,6-Diaminoheptanedioate => H+ + Phosphate + ADP + UDP-N-acetylmuramoyl-L-alanyl-D-gamma-glutamyl-meso-2,6-diaminopimelate | cytoplasm | 6.3.2.13 | ECD_00086 | -
glucose-1-phosphate thymidylyltransferase | dTTP + D-Glucose 1-phosphate + H+ => dTDPglucose + Diphosphate | cytoplasm | 2.7.7.24 | ECD_01945 or ECD_03667 | -
dTDPglucose 4,6-dehydratase | dTDPglucose => dTDP-4-dehydro-6-deoxy-D-glucose + H2O | cytoplasm | 4.2.1.46 | ECD_03666 or ECD_01947 | -
dTDP-4-amino-4,6-dideoxy-D-glucose transaminase | dTDP-4-dehydro-6-deoxy-D-glucose + L-Glutamate => 2-Oxoglutarate + dTDP-4-amino-4,6-dideoxy-D-galactose | cytoplasm | 2.6.1.59 | ECD_03669 | -
dTDP-4-amino-4,6-dideoxy-D-glucose acetyltransferase | dTDP-4-amino-4,6-dideoxy-D-galactose + Acetyl-CoA => Coenzyme A + dTDP-4-acetamido-4,6-dideoxy-D-galactose + H+ | cytoplasm | 2.3.1.210 | ECD_03668 | -
UTP-glucose-1-phosphate uridylyltransferase (irreversible) | D-Glucose 1-phosphate + UTP + H+ => UDPglucose + Diphosphate | cytoplasm | 2.7.7.64, 2.7.7.9 | ECD_01212 | -
UDPglucose 6-dehydrogenase | H2O + 2 Nicotinamide adenine dinucleotide + UDPglucose => UDP-D-glucuronate + 2 Nicotinamide adenine dinucleotide - reduced + 3 H+ | cytoplasm | 1.1.1.22 | ECD_01930 | -
glutamine-fructose-6-phosphate transaminase | L-Glutamine + D-Fructose 6-phosphate => D-Glucosamine 6-phosphate + L-Glutamate | cytoplasm | 2.6.1.16 | ECD_03613 | -
phosphoglucosamine mutase | D-Glucosamine 1-phosphate <=> D-Glucosamine 6-phosphate | cytoplasm | 5.4.2.10 | ECD_03041 | -
glutamate racemase | D-Glutamate <=> L-Glutamate | cytoplasm | 5.1.1.3 | ECD_03852 | -
myo-inositol 1-phosphatase | H2O + 1D-myo-Inositol 1-phosphate => Phosphate + myo-Inositol | cytoplasm | 3.1.3.25 | ECD_02425 | -
dTDP-4-dehydrorhamnose reductase | dTDP-4-dehydro-6-deoxy-L-mannose + Nicotinamide adenine dinucleotide phosphate - reduced + H+ => dTDP-L-rhamnose + Nicotinamide adenine dinucleotide phosphate | cytoplasm | 1.1.1.133 | ECD_01946 | -
undecaprenyl-diphosphatase | H2O + Undecaprenyl diphosphate => Phosphate + Undecaprenyl phosphate + H+ | cytoplasm | - | ECD_00808 or ECD_01255 or ECD_02927 | -
Undecaprenyl phosphate 4-amino-4-deoxy L-arabinose synthase | uridine 5''-diphospho-{beta}-4-deoxy-4-amino-L-arabinose + Undecaprenyl phosphate => UDP + undecaprenyl phosphate-4-amino-4-deoxy-L-arabinose | cytoplasm | - | ECBD_1405 | -
undecaprenyl-diphosphatase (periplasm) | H2O + Undecaprenyl diphosphate => H+ + Phosphate + Undecaprenyl phosphate | periplasm | - | ECD_01255 or ECD_02927 or ECD_00808 | -
GDP-4-dehydro-6-deoxy-D-mannose epimerase | GDP-4-dehydro-6-deoxy-D-mannose => GDP-4-oxo-L-fucose | cytoplasm | 5 | ECD_01958 | -
GDP-4-oxo-L-fucose reductase | Nicotinamide adenine dinucleotide phosphate - reduced + GDP-4-oxo-L-fucose + H+ => Nicotinamide adenine dinucleotide phosphate + GDP-L-fucose | cytoplasm | 1.1.1.271 | ECD_01958 | -
GDP-mannose mannosyl hydrolase | GDP-D-mannose + H2O => GDP + D-Mannose + H+ | cytoplasm | - | ECD_01957 | -
GDP-mannose phyrophosphatase | H2O + GDP-D-mannose => D-Mannose 1-phosphate + 2 H+ + GMP | cytoplasm | 3.6.1.-, 3.6.1.21 | ECD_02358 | -
mannose-1-phosphate guanylyltransferase (GDP) | GDP + D-Mannose 1-phosphate + H+ => Phosphate + GDP-D-mannose | cytoplasm | 2.7.7.22 | ECD_01955 | -
GDP-D-mannose dehydratase | GDP-D-mannose => GDP-4-dehydro-6-deoxy-D-mannose + H2O | cytoplasm | 4.2.1.47 | ECD_01959 | -

Genes: ECD_00958, ECD_00178, ECD_01089, ECD_02248, ECD_01091, ECD_02684, ECD_01090, ECD_03671, ECD_03662, ECD_03673, ECD_00328, ECD_00093, ECD_01265, ECD_02340, ECD_02341, ECD_00352, ECD_00404, ECD_01775, ECD_01670, ECD_03614, ECD_01945, ECD_03667, ECD_01212, ECD_01958, ECD_01957, ECD_02358, ECD_03613, ECD_03852, ECD_01959, ECD_01955, ECD_02425, ECD_00088, ECD_03041, ECD_03668, ECD_03669, ECD_01946, ECD_03666, ECD_01947, ECD_00086, ECD_03665, ECD_03664, ECD_03054, ECD_00091, ECD_00089, ECD_00092, ECD_03853, ECD_00808, ECD_01255, ECD_02927, ECD_01930, ECD_00087, ECBD_1405